Path2Models BMID000000141094: Lysine degradation
Organism: Burkholderia cepacia (strain J2315 / LMG 16656)
15 reactions and 52 genes.
The model assigns no subsystems; reactions are grouped by the KEGG pathway of their KEGG reaction, so a group may be only a fragment of its pathway. Arrows are two-way because the pipeline did not curate directions.

reaction | equation | compartment | EC | gene rule | PMID
MNXR1863_i: (S)-3-Hydroxybutanoyl-CoA hydro-lyase | H2O + crotonoyl-CoA(4-) <-> (S)-3-hydroxybutanoyl-CoA(4-) | intracellular | 4.2.1.-, 4.2.1.116, 4.2.1.17, 4.2.1.55 | BCAL0409 or BCAL0687 or BCAM1632 or BCAM1634 or MetaCyc_GJI4_4202_MONOMER or MetaCyc_GJI4_4827_MONOMER or MetaCyc_GJI4_5258_MONOMER or MetaCyc_GJI4_5260_MONOMER or MetaCyc_GJI4_5337_MONOMER or MetaCyc_GJI4_5820_MONOMER or MetaCyc_GJI4_5821_MONOMER or MetaCyc_GJI4_6066_MONOMER or MetaCyc_GJI4_6335_MONOMER or MetaCyc_GJI4_715_MONOMER or MetaCyc_GJI4_744_MONOMER or MetaCyc_GJI4_912_MONOMER or MetaCyc_GJI4_2375_MONOMER | -
MNXR2899_i: (S)-3-Hydroxybutanoyl-CoA:NAD+ oxidoreductase | H(+) + NADH(2-) + acetoacetyl-CoA(4-) <-> (S)-3-hydroxybutanoyl-CoA(4-) + NAD(+) | intracellular | 1.1.1.157, 1.1.1.211, 1.1.1.35 | BCAL0716 or BCAL0885 or BCAL1979 or BCAM0656 or BCAM1712 or BCAM2293 or BCAS0607 | -
MNXR6959_i: 4-Trimethylammoniobutanal:NAD+ 1-oxidoreductase | H2O + NAD(+) + 4-trimethylammoniobutanal <-> 2 H(+) + NADH(2-) + 4-(trimethylammonio)butanoate | intracellular | 1.2.1.3, 1.2.1.47 | BCAL0064 or BCAL2623 or BCAM2468 | -
MNXR33463_i: 4-Trimethylammoniobutanoate,2-oxoglutarate:oxygen oxidoreductase (3-hydroxylating) | CO(2) + succinate(2-) + carnitine <-> 2-oxoglutarate + dioxygen + 4-(trimethylammonio)butanoate | intracellular | 1.14.11.1 | BCAM2290 | -
MNXR30562_i: L-2-aminoadipate:2-oxoglutarate aminotransferase | 2-oxoglutarate + L-2-aminoadipate <-> 2-oxoadipate(2-) + L-glutamate | intracellular | 2.6.1.39 | BCAL2446 | -
MNXR48472_i: 2-Oxoadipate:lipoamde 2-oxidoreductase(decarboxylating and acceptor-succinylating) | 2 H(+) + 2-oxoadipate(2-) + Enzyme N6-(lipoyl)lysine <-> CO(2) + [Dihydrolipoyllysine-residue succinyltransferase] S-glutaryldihydrolipoyllysine | intracellular | 1.2.4.2 | BCAL1515 | -
MNXR15077_i: Glutaryl-CoA:dihydrolipoamide S-succinyltransferase | dihydrolipoylprotein + glutaryl-CoA(5-) <-> CoA + [Dihydrolipoyllysine-residue succinyltransferase] S-glutaryldihydrolipoyllysine | intracellular | 2.3.1.61 | BCAL1516 | -
MNXR58248_i: Glutaryl-CoA:(acceptor) 2,3-oxidoreductase (decarboxylating) | CO(2) + crotonoyl-CoA(4-) + a reduced electron-transfer flavoprotein <-> Electron-transferring flavoprotein + glutaryl-CoA(5-) | intracellular | 1.3.8.6, 1.3.99.7 | BCAL3191 | -
MNXR3346_i: L-lysine carboxy-lyase (cadaverine-forming) | H(+) + L-lysinium(1+) <-> CO(2) + cadaverine | intracellular | 4.1.1.18 | MetaCyc_GJI4_3905_MONOMER or MetaCyc_GJI4_4524_MONOMER | -
MNXR32776_i: N6-(L-1,3-Dicarboxypropyl)-L-lysine:NAD+ oxidoreductase | H2O + L-saccharopine + NAD(+) <-> H(+) + NADH(2-) + allysine zwitterion + L-glutamate | intracellular | 1.5.1.9 | MetaCyc_GJI4_6664_MONOMER or MetaCyc_GJI4_3745_MONOMER or MetaCyc_GJI4_1829_MONOMER | -
MNXR410_i: Butanoyl-CoA:(acceptor) 2,3-oxidoreductase | H(+) + NADH(2-) + crotonoyl-CoA(4-) <-> butanoyl-CoA + NAD(+) | intracellular | 1.3.1.44, 1.3.8.1, 1.3.99.2 | BCAM0142 or BCAM0255 or BCAM1346 or BCAS0020 or BCAS0208 | -
MNXR6565_i: L-lysine,NADPH:oxygen oxidoreductase (6-hydroxylating) | H2O + N(6)-hydroxy-L-lysine zwitterion + NADP(+) <-> dioxygen + NADPH + L-lysinium(1+) | intracellular | 1.14.13.59 | BCAS0043 or MetaCyc_GJI4_6523_MONOMER | -
MNXR341_i: Acetyl-CoA:acetyl-CoA C-acetyltransferase | CoA + acetoacetyl-CoA(4-) <-> 2 acetyl-CoA(4-) | intracellular | 2.3.1.16, 2.3.1.9 | BCAL0832 or BCAL1862 or BCAL1977 or BCAM1623 or BCAM1629 or BCAS0608 or BCAS0737 | -
MNXR7738_i: Acetyl-CoA:N6-hydroxy-L-lysine 6-acetyltransferase | CoA + N(6)-acetyl-N(6)-hydroxy-L-lysine zwitterion <-> acetyl-CoA(4-) + N(6)-hydroxy-L-lysine zwitterion | intracellular | 2.3.1.102 | - | -
MNXR15177_i: D-Lysine:2-oxocarboxylate aminotransferase | a 2-oxocarboxylate + D-lysinium(1+) <-> a D-amino acid + 6-amino-2-oxohexanoic acid zwitterion | intracellular | 2.6.1.21 | BCAL0705 | -

Genes: BCAL0716, BCAL0885, BCAL1979, BCAM0656, BCAM1712, BCAM2293, BCAS0607, BCAL0409, BCAL0687, BCAM1632, BCAM1634, MetaCyc_GJI4_4202_MONOMER, MetaCyc_GJI4_4827_MONOMER, MetaCyc_GJI4_5258_MONOMER, MetaCyc_GJI4_5260_MONOMER, MetaCyc_GJI4_5337_MONOMER, MetaCyc_GJI4_5820_MONOMER, MetaCyc_GJI4_5821_MONOMER, MetaCyc_GJI4_6066_MONOMER, MetaCyc_GJI4_6335_MONOMER, MetaCyc_GJI4_715_MONOMER, MetaCyc_GJI4_744_MONOMER, MetaCyc_GJI4_912_MONOMER, MetaCyc_GJI4_2375_MONOMER, BCAL0832, BCAL1862, BCAL1977, BCAM1623, BCAM1629, BCAS0608, BCAS0737, BCAL2446, BCAL0705, BCAM2290, BCAL1515, BCAL3191, BCAS0043, MetaCyc_GJI4_6523_MONOMER, BCAL0064, BCAL2623, BCAM2468, BCAL1516, BCAM0142, BCAM0255, BCAM1346, BCAS0020, BCAS0208, MetaCyc_GJI4_3905_MONOMER, MetaCyc_GJI4_4524_MONOMER, MetaCyc_GJI4_6664_MONOMER, MetaCyc_GJI4_3745_MONOMER, MetaCyc_GJI4_1829_MONOMER